One subsystem of Leptospira interrogans serovar Lai str. 56601 SEED model (ModelSEED/ProjectNotebooks), a genome-scale metabolic model of Leptospira interrogans serovar Lai str. 56601: 3 reactions and 5 genes.

- Glycine + H+ + Lipoylprotein => CO2 + S-Aminomethyldihydrolipoylprotein in the cytosol. glycine:lipoylprotein oxidoreductase (decarboxylating and (EC 1.4.4.2), encoded by peg.360.
- Tetrahydrofolate + S-Aminomethyldihydrolipoylprotein => NH3 + 5-10-Methylenetetrahydrofolate + Dihydrolipolprotein in the cytosol. S-aminomethyldihydrolipoylprotein:(6S)-tetrahydrofolate (EC 2.1.2.10), encoded by peg.361 and peg.362.
- NADH + H+ + Lipoylprotein => NAD + Dihydrolipolprotein in the cytosol. dihydrolipoylprotein:NAD+ oxidoreductase (EC 1.8.1.4), encoded by (peg.2115) or (peg.2886) or (peg.360 and peg.361) or (peg.361).

Genes: peg.361, peg.362, peg.360, peg.2115, peg.2886

Subsystem: Glycine cleavage system